AGORA2 Escherichia coli MA6: CoA synthesis
Organism: Escherichia coli MA6
13 reactions and 12 genes.

1. ATP:Pantothenate 4-Phosphotransferase (r0578), EC 2.7.1.33
   ATP + pantetheine <-> ADP + proton + Pantetheine 4-phosphate  (cytosol)
   Genes: 1005557.3.5223_7.peg
   MetaNetX MNXR5843

2. Phosphopantetheine Adenylyltransferase (Ec 2.7.7.3) (PTPAT)
   ATP + proton + Pantetheine 4-phosphate -> Dephospho-CoA + Diphosphate  (cytosol)
   Genes: 1005557.3.4820_15.peg
   MetaNetX MNXR4514

3. Dephospho Coenzyme A Kinase (DPCOAK), EC 2.7.1.24
   ATP + Dephospho-CoA -> ADP + Coenzyme A + proton  (cytosol)
   Genes: 1005557.3.489_12.peg
   Rhea 18248; KEGG R00130; MetaNetX MNXR97762

4. 2 dehydropantoate formaldehyde lyase 3 methyl 2 oxobutanoate forming (2DHPL)
   2-Dehydropantoate <-> 3-methyl-2-oxobutanoate + formaldehyde  (cytosol)
   Genes: BE28_RS00890
   MetaNetX MNXR7147

5. 3-methyl-2-oxobutanoate hydroxymethyltransferase (MOHMT), EC 2.1.2.11
   3-methyl-2-oxobutanoate + Water + 5,10-Methylenetetrahydrofolate -> 2-Dehydropantoate + 5,6,7,8-Tetrahydrofolate  (cytosol)
   Genes: 1005557.3.521.peg
   MetaNetX MNXR3626

6. 2-dehydropantoate 2-reductase (DPR), EC 1.1.1.169
   2-Dehydropantoate + proton + Nicotinamide adenine dinucleotide phosphate - reduced -> Nicotinamide adenine dinucleotide phosphate + (R)-Pantoate  (cytosol)
   Genes: 1005557.3.908.peg

7. pantothenate synthase (PANTS), EC 6.3.2.1
   beta-alanine + ATP + (R)-Pantoate -> AMP + proton + (R)-Pantothenate + Diphosphate  (cytosol)
   Genes: 1005557.3.520.peg
   MetaNetX MNXR4088

8. Pantothenate Kinase (PNTK), EC 2.7.1.33
   ATP + (R)-Pantothenate -> D-4-Phosphopantothenate + ADP + proton  (cytosol)
   Genes: 1005557.3.5223_7.peg
   Rhea 16376; KEGG R03018; MetaNetX MNXR103050

9. Phosphopantothenate-Cysteine Ligase (PPNCL3), EC 6.3.2.-, 6.3.2.5
   D-4-Phosphopantothenate + ATP + L-cysteine -> N-((R)-4-Phosphopantothenoyl)-L-cysteine + AMP + proton + Diphosphate  (cytosol)
   Genes: BE28_RS02880
   Rhea 25159; KEGG R04230; MetaNetX MNXR103120

10. Phosphopantothenoylcysteine Decarboxylase (PPCDC), EC 4.1.1.36
   N-((R)-4-Phosphopantothenoyl)-L-cysteine + proton -> Carbon dioxide + Pantetheine 4-phosphate  (cytosol)
   Genes: 1005557.3.4825.peg
   Rhea 16796; KEGG R03269; MetaNetX MNXR103098

11. (R)-4-Phosphopantothenate:L-Cysteine Ligase Ec:6.3.2.5 (r0671)
   D-4-Phosphopantothenate + CTP + L-cysteine -> N-((R)-4-Phosphopantothenoyl)-L-cysteine + CMP + proton + Diphosphate  (cytosol)
   Genes: 1005557.3.4825.peg
   MetaNetX MNXR4400

12. acyl-carrier protein synthase (ACPS1), EC 2.7.8.7
   apoprotein + Coenzyme A -> acyl carrier protein + proton + adenosine 3,5-bismonophosphate(4-)  (cytosol)
   Genes: BE28_RS17580 or BE28_RS08135
   MetaNetX MNXR81542

13. [acyl-carrier-protein] phosphodiesterase (ACPpds), EC 3.1.4.14
   acyl carrier protein + Water -> apoprotein + proton + Pantetheine 4-phosphate  (cytosol)
   Genes: BE28_RS21305
   MetaNetX MNXR81549